Vitamin B2 metabolism in Escherichia coli KTE9
Subsystem of AGORA2 Escherichia coli KTE9, a genome-scale metabolic model of Escherichia coli KTE9, version 2.01. It holds 15 reactions and 18 genes.

1. 3,4-Dihydroxy-2-butanone-4-phosphate synthase, EC 4.1.99.12
   D-ribulose 5-phosphate(2-) => 3,4-dihydroxy-2-butanone 4-phosphate + Formate + H+  (cytosol)
   Genes: 1169329.3.3920_6.peg

2. riboflavin synthase, EC 2.5.1.9
   4-(1-D-Ribitylamino)-5-aminouracil + 3,4-dihydroxy-2-butanone 4-phosphate => 6,7-Dimethyl-8-(1-D-ribityl)lumazine + 2 H2O + phosphate  (cytosol)
   Genes: 1169329.3.1073_8.peg

3. riboflavin synthase, EC 2.5.1.9
   2 6,7-Dimethyl-8-(1-D-ribityl)lumazine => 4-(1-D-Ribitylamino)-5-aminouracil + Riboflavin  (cytosol)
   Genes: 1169329.3.2441_10.peg

4. CTP:riboflavin 5-phosphotransferase
   CTP + Riboflavin <=> CDP + FMN + H+  (cytosol)
   Genes: WP_001579027.1

5. FMN Adenylyltransferase, EC 2.7.7.2
   ATP + FMN + H+ => FAD + Diphosphate  (cytosol)
   Genes: 1169329.3.668_19_17.peg

6. FMN reductase, EC 1.5.1.29
   FMN + H+ + NADH => Reduced FMN + NAD+  (cytosol)
   Genes: WCK_RS14680 or WP_001028095.1

7. Riboflavin Kinase, EC 2.7.1.26
   ATP + Riboflavin => ADP + FMN + H+  (cytosol)
   Genes: 1169329.3.668_19_17.peg

8. diaminohydroxyphosphoribosylaminopryrimidine deaminase (25drapp), EC 3.5.4.26
   2,5-Diamino-6-(ribosylamino)-4-(3H)-pyrimidinone 5-phosphate + H2O + H+ => 5-Amino-6-(5-phosphoribosylamino)uracil + Ammonium  (cytosol)
   Genes: 1169329.3.1072_2_5.peg

9. 5-amino-6-(5-phosphoribosylamino)uracil reductase, EC 1.1.1.193
   5-Amino-6-(5-phosphoribosylamino)uracil + H+ + NADPH => 5-Amino-6-(5-phosphoribitylamino)uracil + NADP+  (cytosol)
   Genes: 1169329.3.1072_2_5.peg

10. pyrimidine phosphatase, EC 3.1.3.-
   5-Amino-6-(5-phosphoribitylamino)uracil + H2O => 4-(1-D-Ribitylamino)-5-aminouracil + phosphate  (cytosol)
   Genes: WP_001309561.1

11. Ferroxidase, EC 1.16.3.1
   4 Fe2+ + 4 H+ + O2 => 4 Fe3+ + 2 H2O  (cytosol)
   Genes: WCK_RS15320

12. GTP cyclohydrolase II, EC 3.5.4.25
   GTP + 3 H2O => 2,5-Diamino-6-hydroxy-4-(5-phosphoribosylamino)-pyrimidine + Formate + 2 H+ + Diphosphate  (cytosol)
   Genes: 1169329.3.1967.peg

13. diaminohydroxyphosphoribosylaminopyrimidine deaminase, EC 3.5.4.26
   2,5-Diamino-6-hydroxy-4-(5-phosphoribosylamino)-pyrimidine + H2O + H+ => 5-Amino-6-(5-phosphoribosylamino)uracil + Ammonium  (cytosol)
   Genes: (WCK_RS17425 and WCK_RS17425) or (WCK_RS04775 or WP_001578931.1)

14. GTP diphosphokinase, EC 2.7.6.5
   ATP + GTP => AMP + Guanosine 3-diphosphate 5-triphosphate + H+  (cytosol)
   Genes: WCK_RS05325 or WCK_RS00830

15. 5-Nucleotidase (dTMP), EC 3.1.3.35, 3.1.3.5, 3.1.3.89
   H2O + NMN => phosphate + N-Ribosylnicotinamide  (cytosol)
   Genes: WCK_RS17080 or WCK_RS21060

Genes: 1169329.3.1072_2_5.peg, 1169329.3.3920_6.peg, WCK_RS17425, WCK_RS04775, WP_001578931.1, WCK_RS15320, 1169329.3.668_19_17.peg, WCK_RS14680, WP_001028095.1, 1169329.3.1967.peg, WCK_RS05325, WCK_RS00830, WCK_RS17080, WCK_RS21060, WP_001309561.1, WP_001579027.1, 1169329.3.1073_8.peg, 1169329.3.2441_10.peg